sve_target_model_sco (kaist-sbml/gem): Folate Metabolism
Organism: an organism or community that the file does not name
8 reactions and 36 genes.

1. Glycolaldehyde dehydrogenase (GCALDD), EC 1.2.1.21
   H2O + Glycolaldehyde + NAD+ -> NADH + Glycolate + 2 H+  (cytoplasm)
   Genes: SVEN_RS26395 or SVEN_RS10005 or SVEN_RS35375 or SVEN_RS05885 or SVEN_RS06470 or SVEN_RS12415 or SVEN_RS22155 or SVEN_RS01540 or SVEN_RS22740 or SVEN_RS00585 or SVEN_RS27650 or SVEN_RS26525 or SVEN_RS00940 or SVEN_RS16190 or SVEN_RS02380 or SVEN_RS33565 or SVEN_RS15285 or SVEN_RS26455

2. Aminomethyltransferase (FOMETRi), EC 2.1.2.10
   H+ + 5-Formyltetrahydrofolate -> H2O + 5,10-Methenyltetrahydrofolate  (cytoplasm)
   Genes: SVEN_RS14980

3. methenyltetrahydrofolate cyclohydrolase (MTHFC), EC 1.5.1.15, 3.5.4.9
   5,10-Methenyltetrahydrofolate + H2O <-> H+ + 10-Formyltetrahydrofolate  (cytoplasm)
   Genes: SVEN_RS22320 or SVEN_RS35920

4. formyltetrahydrofolate deformylase (FTHFD), EC 3.5.1.10
   H2O + 10-Formyltetrahydrofolate -> Formate + 5,6,7,8-Tetrahydrofolate + H+  (cytoplasm)
   Genes: SVEN_RS20960

5. Glycine Cleavage System (GLYCL), EC 1.4.4.2, 1.8.1.4, 2.1.2.10
   5,6,7,8-Tetrahydrofolate + Glycine + NAD+ -> CO2 + NADH + Ammonium + 5,10-Methylenetetrahydrofolate  (cytoplasm)
   Genes: (SVEN_RS34225 and SVEN_RS34090 and SVEN_RS18435 and SVEN_RS04665 and SVEN_RS25520 and SVEN_RS25525) or SVEN_RS22785 or SVEN_RS00720 or SVEN_RS09055 or SVEN_RS18435

6. methylenetetrahydrofolate dehydrogenase (NADP) (MTHFD), EC 1.5.1.5
   NADP+ + 5,10-Methylenetetrahydrofolate <-> NADPH + 5,10-Methenyltetrahydrofolate  (cytoplasm)
   Genes: SVEN_RS22320 or SVEN_RS35920

7. Tetrahydrofolate aminomethyltransferase (THFAT), EC 2.1.2.10
   H2O + 5,10-Methenyltetrahydrofolate -> H+ + 5-Formyltetrahydrofolate  (cytoplasm)
   Genes: SVEN_RS24890 or SVEN_RS22395 or SVEN_RS25515 or SVEN_RS24890 or SVEN_RS22395 or SVEN_RS25515

8. 5,10-methylenetetrahydrofolate reductase (NADH) (MTHFR2), EC 1.5.1.20
   2 H+ + NADH + 5,10-Methylenetetrahydrofolate -> NAD+ + 5-Methyltetrahydrofolate  (cytoplasm)
   Genes: SVEN_RS08655 or SVEN_RS20250